blankName (JBiaggi/GECKO): Glycerophospholipid metabolism
Organism: Yarrowia lipolytica CLIB122
68 reactions and 28 genes.

1. PC phospholipase B
   H2O [cell envelope] + phosphatidylcholine [cell envelope] + 0.00978312 prot_Q6C5Q6 [cytoplasm] -> 1-acylglycerophosphocholine [cell envelope] + fatty acid [cell envelope] + H+_p+1 [cell envelope]
   Genes: YALI0E16060g

2. LPC phospholipase B
   H2O [cell envelope] + 1-acylglycerophosphocholine [cell envelope] + 0.00978312 prot_Q6C5Q6 [cytoplasm] -> sn-glycero-3-phosphocholine [cell envelope] + fatty acid [cell envelope] + H+_p+1 [cell envelope]
   Genes: YALI0E16060g

3. LPC phospholipase B
   H2O [cell envelope] + 1-acylglycerophosphocholine [cell envelope] + 0.00884121 prot_Q6C9U9 [cytoplasm] -> sn-glycero-3-phosphocholine [cell envelope] + fatty acid [cell envelope] + H+_p+1 [cell envelope]
   Genes: YALI0D08206g

4. LPC phospholipase B
   H2O [cell envelope] + 1-acylglycerophosphocholine [cell envelope] + 0.00857286 prot_B5FVA8 [cytoplasm] -> sn-glycero-3-phosphocholine [cell envelope] + fatty acid [cell envelope] + H+_p+1 [cell envelope]
   Genes: YALI0B01771g

5. LPC phospholipase B
   H2O [cell envelope] + 1-acylglycerophosphocholine [cell envelope] + 0.00863066 prot_Q6C4Z3 [cytoplasm] -> sn-glycero-3-phosphocholine [cell envelope] + fatty acid [cell envelope] + H+_p+1 [cell envelope]
   Genes: YALI0E22462g

6. PC phospholipase B
   H2O [cell envelope] + phosphatidylcholine [cell envelope] + 0.00884121 prot_Q6C9U9 [cytoplasm] -> 1-acylglycerophosphocholine [cell envelope] + fatty acid [cell envelope] + H+_p+1 [cell envelope]
   Genes: YALI0D08206g

7. PC phospholipase B
   H2O [cell envelope] + phosphatidylcholine [cell envelope] + 0.00857286 prot_B5FVA8 [cytoplasm] -> 1-acylglycerophosphocholine [cell envelope] + fatty acid [cell envelope] + H+_p+1 [cell envelope]
   Genes: YALI0B01771g

8. PC phospholipase B
   H2O [cell envelope] + phosphatidylcholine [cell envelope] + 0.00863066 prot_Q6C4Z3 [cytoplasm] -> 1-acylglycerophosphocholine [cell envelope] + fatty acid [cell envelope] + H+_p+1 [cell envelope]
   Genes: YALI0E22462g

9. PE phospholipase B
   H2O [cell envelope] + phosphatidylethanolamine [cell envelope] + 0.315709 prot_Q6C5Q6 [cytoplasm] -> fatty acid [cell envelope] + 1-acylglycerophosphoethanolamine [cell envelope] + H+_p+1 [cell envelope]
   Genes: YALI0E16060g

10. LPE phospholipase B
   H2O [cell envelope] + 1-acylglycerophosphoethanolamine [cell envelope] + 0.00978312 prot_Q6C5Q6 [cytoplasm] -> fatty acid [cell envelope] + sn-glycero-3-phosphoethanolamine [cell envelope] + H+_p+1 [cell envelope]
   Genes: YALI0E16060g

11. LPE phospholipase B
   H2O [cell envelope] + 1-acylglycerophosphoethanolamine [cell envelope] + 0.00884121 prot_Q6C9U9 [cytoplasm] -> fatty acid [cell envelope] + sn-glycero-3-phosphoethanolamine [cell envelope] + H+_p+1 [cell envelope]
   Genes: YALI0D08206g

12. LPE phospholipase B
   H2O [cell envelope] + 1-acylglycerophosphoethanolamine [cell envelope] + 0.00857286 prot_B5FVA8 [cytoplasm] -> fatty acid [cell envelope] + sn-glycero-3-phosphoethanolamine [cell envelope] + H+_p+1 [cell envelope]
   Genes: YALI0B01771g

13. LPE phospholipase B
   H2O [cell envelope] + 1-acylglycerophosphoethanolamine [cell envelope] + 0.00863066 prot_Q6C4Z3 [cytoplasm] -> fatty acid [cell envelope] + sn-glycero-3-phosphoethanolamine [cell envelope] + H+_p+1 [cell envelope]
   Genes: YALI0E22462g

14. PE phospholipase B
   H2O [cell envelope] + phosphatidylethanolamine [cell envelope] + 0.0682324 prot_Q6C9U9 [cytoplasm] -> fatty acid [cell envelope] + 1-acylglycerophosphoethanolamine [cell envelope] + H+_p+1 [cell envelope]
   Genes: YALI0D08206g

15. PE phospholipase B
   H2O [cell envelope] + phosphatidylethanolamine [cell envelope] + 1.61152 prot_B5FVA8 [cytoplasm] -> fatty acid [cell envelope] + 1-acylglycerophosphoethanolamine [cell envelope] + H+_p+1 [cell envelope]
   Genes: YALI0B01771g

16. PE phospholipase B
   H2O [cell envelope] + phosphatidylethanolamine [cell envelope] + 0.0418064 prot_Q6C4Z3 [cytoplasm] -> fatty acid [cell envelope] + 1-acylglycerophosphoethanolamine [cell envelope] + H+_p+1 [cell envelope]
   Genes: YALI0E22462g

17. PS phospholipase B
   H2O [cell envelope] + phosphatidyl-L-serine [cell envelope] + 0.00978312 prot_Q6C5Q6 [cytoplasm] -> fatty acid [cell envelope] + 1-acylglycerophosphoserine [cell envelope] + H+_p+1 [cell envelope]
   Genes: YALI0E16060g

18. LPS phospholipase B
   H2O [cell envelope] + 1-acylglycerophosphoserine [cell envelope] + 0.00978312 prot_Q6C5Q6 [cytoplasm] -> fatty acid [cell envelope] + sn-glycero-3-phosphoserine [cell envelope] + H+_p+1 [cell envelope]
   Genes: YALI0E16060g

19. LPS phospholipase B
   H2O [cell envelope] + 1-acylglycerophosphoserine [cell envelope] + 0.00884121 prot_Q6C9U9 [cytoplasm] -> fatty acid [cell envelope] + sn-glycero-3-phosphoserine [cell envelope] + H+_p+1 [cell envelope]
   Genes: YALI0D08206g

20. LPS phospholipase B
   H2O [cell envelope] + 1-acylglycerophosphoserine [cell envelope] + 0.00857286 prot_B5FVA8 [cytoplasm] -> fatty acid [cell envelope] + sn-glycero-3-phosphoserine [cell envelope] + H+_p+1 [cell envelope]
   Genes: YALI0B01771g

21. LPS phospholipase B
   H2O [cell envelope] + 1-acylglycerophosphoserine [cell envelope] + 0.00863066 prot_Q6C4Z3 [cytoplasm] -> fatty acid [cell envelope] + sn-glycero-3-phosphoserine [cell envelope] + H+_p+1 [cell envelope]
   Genes: YALI0E22462g

22. PS phospholipase B
   H2O [cell envelope] + phosphatidyl-L-serine [cell envelope] + 0.00884121 prot_Q6C9U9 [cytoplasm] -> fatty acid [cell envelope] + 1-acylglycerophosphoserine [cell envelope] + H+_p+1 [cell envelope]
   Genes: YALI0D08206g

23. PS phospholipase B
   H2O [cell envelope] + phosphatidyl-L-serine [cell envelope] + 0.00857286 prot_B5FVA8 [cytoplasm] -> fatty acid [cell envelope] + 1-acylglycerophosphoserine [cell envelope] + H+_p+1 [cell envelope]
   Genes: YALI0B01771g

24. PS phospholipase B
   H2O [cell envelope] + phosphatidyl-L-serine [cell envelope] + 0.00863066 prot_Q6C4Z3 [cytoplasm] -> fatty acid [cell envelope] + 1-acylglycerophosphoserine [cell envelope] + H+_p+1 [cell envelope]
   Genes: YALI0E22462g

25. LPI phospholipase B
   H2O [cell envelope] + 1-acylglycerophosphoinositol [cell envelope] + 0.00978312 prot_Q6C5Q6 [cytoplasm] -> 1-(sn-glycero-3-phospho)-1D-myo-inositol [cell envelope] + fatty acid [cell envelope] + H+_p+1 [cell envelope]
   Genes: YALI0E16060g

26. LPI phospholipase B
   H2O [cell envelope] + 1-acylglycerophosphoinositol [cell envelope] + 0.00884121 prot_Q6C9U9 [cytoplasm] -> 1-(sn-glycero-3-phospho)-1D-myo-inositol [cell envelope] + fatty acid [cell envelope] + H+_p+1 [cell envelope]
   Genes: YALI0D08206g

27. LPI phospholipase B
   H2O [cell envelope] + 1-acylglycerophosphoinositol [cell envelope] + 0.00857286 prot_B5FVA8 [cytoplasm] -> 1-(sn-glycero-3-phospho)-1D-myo-inositol [cell envelope] + fatty acid [cell envelope] + H+_p+1 [cell envelope]
   Genes: YALI0B01771g

28. LPI phospholipase B
   H2O [cell envelope] + 1-acylglycerophosphoinositol [cell envelope] + 0.00863066 prot_Q6C4Z3 [cytoplasm] -> 1-(sn-glycero-3-phospho)-1D-myo-inositol [cell envelope] + fatty acid [cell envelope] + H+_p+1 [cell envelope]
   Genes: YALI0E22462g

29. PC phospholipase D
   H2O [cell envelope] + phosphatidylcholine [cell envelope] + 62.3889 prot_Q6C5D8 [cytoplasm] -> choline [cell envelope] + phosphatidate [cell envelope] + H+_p+1 [cell envelope]
   Genes: YALI0E18898g

30. ethanolamine kinase
   ATP + ethanolamine + 0.330698 prot_Q6C5L9 -> H+_p+1 + ADP + O-phosphoethanolamine  (cytoplasm)
   Genes: YALI0E16907g

31. choline phosphate cytididyltransferase
   H+_p+1 + choline phosphate + CTP + 0.352586 prot_Q6C8N4 -> diphosphate + CDP-choline  (cytoplasm)
   Genes: YALI0D18271g

32. glycerol-3-phosphate dehydrogenase (NAD)
   H+_p+1 + NADH + dihydroxyacetone phosphate + 0.0309537 prot_Q9UVF4 -> NAD + glycerol 3-phosphate  (cytoplasm)
   Genes: YALI0B02948g

33. phosphoethanolamine cytidyltransferase
   H+_p+1 + CTP + O-phosphoethanolamine + 0.330887 prot_Q6CCV0 -> diphosphate + CDP-ethanolamine  (cytoplasm)
   Genes: YALI0C06303g

34. glycerol-3-phosphate/dihydroxyacetone phosphate acyltransferase
   acyl-CoA [endoplasmic reticulum membrane] + dihydroxyacetone phosphate [endoplasmic reticulum membrane] + 9.29631 prot_Q6CDI7 [cytoplasm] -> CoA [endoplasmic reticulum membrane] + acylglycerone phosphate [endoplasmic reticulum membrane]
   Genes: YALI0C00209g

35. glycerol-3-phosphate/dihydroxyacetone phosphate acyltransferase
   acyl-CoA [lipid particle] + dihydroxyacetone phosphate [lipid particle] + 9.29631 prot_Q6CDI7 [cytoplasm] -> acylglycerone phosphate [lipid particle] + CoA [lipid particle]
   Genes: YALI0C00209g

36. glycerol-3-phosphate/dihydroxyacetone phosphate acyltransferase
   acyl-CoA [endoplasmic reticulum membrane] + glycerol 3-phosphate [endoplasmic reticulum membrane] + 10.9063 prot_Q6CDI7 [cytoplasm] -> CoA [endoplasmic reticulum membrane] + 1-acyl-sn-glycerol 3-phosphate [endoplasmic reticulum membrane]
   Genes: YALI0C00209g

37. glycerophosphodiester phosphodiesterase (glycerophosphocholine)
   H2O + sn-glycero-3-phosphocholine + 37.5752 prot_Q6C3R1 -> H+_p+1 + choline + glycerol 3-phosphate  (cytoplasm)
   Genes: YALI0E32791g

38. choline kinase
   ATP + choline + 0.271337 prot_Q6C5L9 -> H+_p+1 + ADP + choline phosphate  (cytoplasm)
   Genes: YALI0E16907g

39. phosphatidylserine decarboxylase
   H+_p+1 [Golgi membrane] + phosphatidyl-L-serine [Golgi membrane] + 0.100252 prot_Q6CAE7 [cytoplasm] -> CO2 [Golgi membrane] + phosphatidylethanolamine [Golgi membrane]
   Genes: YALI0D03480g

40. phosphatidylserine decarboxylase
   H+_p+1 [vacuolar membrane] + phosphatidyl-L-serine [vacuolar membrane] + 0.100252 prot_Q6CAE7 [cytoplasm] -> CO2 [vacuolar membrane] + phosphatidylethanolamine [vacuolar membrane]
   Genes: YALI0D03480g

41. phospholipase D
   H2O [cell envelope] + phosphatidylcholine [cell envelope] + 62.3889 prot_Q6C5D8 [cytoplasm] -> choline [cell envelope] + phosphatidate [cell envelope] + H+_p+1 [cell envelope]
   Genes: YALI0E18898g

42. cardiolipin synthase
   phosphatidylglycerol [mitochondrial membrane] + CDP-diacylglycerol [mitochondrial membrane] + 4472.33 prot_Q6C0K8 [cytoplasm] -> CMP [mitochondrial membrane] + cardiolipin [mitochondrial membrane] + H+_p+1 [mitochondrial membrane]
   Genes: YALI0F23837g

43. CL phospholipase
   H2O [mitochondrial membrane] + cardiolipin [mitochondrial membrane] + 0.000971456 prot_Q6C8Q4 [cytoplasm] -> monolysocardiolipin [mitochondrial membrane] + fatty acid [mitochondrial membrane] + H+_p+1 [mitochondrial membrane]
   Genes: YALI0D17842g

44. MLCL:PC acyltransferase
   monolysocardiolipin [mitochondrial membrane] + phosphatidylcholine [mitochondrial membrane] + 0.86101 prot_Q6CBZ7 [cytoplasm] -> cardiolipin [mitochondrial membrane] + 1-acylglycerophosphocholine [mitochondrial membrane]
   Genes: YALI0C14036g

45. MLCL:PC acyltransferase (reversible)
   cardiolipin [mitochondrial membrane] + 1-acylglycerophosphocholine [mitochondrial membrane] + 0.86101 prot_Q6CBZ7 [cytoplasm] -> monolysocardiolipin [mitochondrial membrane] + phosphatidylcholine [mitochondrial membrane]
   Genes: YALI0C14036g

46. lysoPC acyltransferase, mitochondrial membrane
   1-acylglycerophosphocholine [mitochondrial membrane] + acyl-CoA [mitochondrial membrane] + 0.834667 prot_standard [cytoplasm] -> phosphatidylcholine [mitochondrial membrane] + CoA [mitochondrial membrane]

47. lysophosphatidylcholine acyltransferase
   1-acylglycerophosphocholine [mitochondrial membrane] + acyl-CoA [mitochondrial membrane] + 0.834667 prot_standard [cytoplasm] -> phosphatidylcholine [mitochondrial membrane] + CoA [mitochondrial membrane]

48. CDP-diacylglycerol synthase
   CTP [mitochondrial membrane] + H+_p+1 [mitochondrial membrane] + phosphatidate [mitochondrial membrane] + 0.119138 prot_Q6C5X0 [cytoplasm] -> CDP-diacylglycerol [mitochondrial membrane] + diphosphate [mitochondrial membrane]
   Genes: YALI0E14443g

49. CDP-diacylglycerol synthase (reversible)
   CDP-diacylglycerol [mitochondrial membrane] + diphosphate [mitochondrial membrane] + 1.56826 prot_Q6C5X0 [cytoplasm] -> CTP [mitochondrial membrane] + H+_p+1 [mitochondrial membrane] + phosphatidate [mitochondrial membrane]
   Genes: YALI0E14443g

50. phosphatidylserine decarboxylase
   H+_p+1 [mitochondrial membrane] + phosphatidyl-L-serine [mitochondrial membrane] + 0.0475894 prot_Q6C893 [cytoplasm] -> CO2 [mitochondrial membrane] + phosphatidylethanolamine [mitochondrial membrane]
   Genes: YALI0D21604g

51. phosphatidylglycerolphosphate synthase
   glycerol 3-phosphate [mitochondrial membrane] + CDP-diacylglycerol [mitochondrial membrane] + 0.219659 prot_Q6C5Y3 [cytoplasm] -> CMP [mitochondrial membrane] + 3-(3-sn-phosphatidyl)-sn-glycerol 1-phosphate [mitochondrial membrane] + H+_p+1 [mitochondrial membrane]
   Genes: YALI0E14102g

52. PGP phosphatase
   H2O [mitochondrial membrane] + 3-(3-sn-phosphatidyl)-sn-glycerol 1-phosphate [mitochondrial membrane] + 0.248299 prot_Q6CH12 [cytoplasm] -> phosphate [mitochondrial membrane] + phosphatidylglycerol [mitochondrial membrane]
   Genes: YALI0A14157g

53. PG phospholipase C
   H2O [mitochondrial membrane] + phosphatidylglycerol [mitochondrial membrane] + 0.460503 prot_Q6C2F9 [cytoplasm] -> glycerol 3-phosphate [mitochondrial membrane] + diglyceride [mitochondrial membrane] + H+_p+1 [mitochondrial membrane]
   Genes: YALI0F08217g

54. CDP-diacylglycerol synthase
   CTP [endoplasmic reticulum membrane] + H+_p+1 [endoplasmic reticulum membrane] + phosphatidate [endoplasmic reticulum membrane] + 0.119138 prot_Q6C5X0 [cytoplasm] -> CDP-diacylglycerol [endoplasmic reticulum membrane] + diphosphate [endoplasmic reticulum membrane]
   Genes: YALI0E14443g

55. CDP-diacylglycerol synthase (reversible)
   CDP-diacylglycerol [endoplasmic reticulum membrane] + diphosphate [endoplasmic reticulum membrane] + 1.56826 prot_Q6C5X0 [cytoplasm] -> CTP [endoplasmic reticulum membrane] + H+_p+1 [endoplasmic reticulum membrane] + phosphatidate [endoplasmic reticulum membrane]
   Genes: YALI0E14443g

56. phosphatidylinositol synthase
   myo-inositol [endoplasmic reticulum membrane] + CDP-diacylglycerol [endoplasmic reticulum membrane] + 1.64013 prot_Q6C104 [cytoplasm] -> CMP [endoplasmic reticulum membrane] + 1-phosphatidyl-1D-myo-inositol [endoplasmic reticulum membrane] + H+_p+1 [endoplasmic reticulum membrane]
   Genes: YALI0F20328g

57. PS synthase
   L-serine [endoplasmic reticulum membrane] + CDP-diacylglycerol [endoplasmic reticulum membrane] + 0.535436 prot_Q6C9T5 [cytoplasm] -> CMP [endoplasmic reticulum membrane] + phosphatidyl-L-serine [endoplasmic reticulum membrane] + H+_p+1 [endoplasmic reticulum membrane]
   Genes: YALI0D08514g

58. choline/ethanolaminephosphotransferase
   CDP-ethanolamine [endoplasmic reticulum membrane] + diglyceride [endoplasmic reticulum membrane] + 0.757758 prot_Q6CCA9 [cytoplasm] -> CMP [endoplasmic reticulum membrane] + phosphatidylethanolamine [endoplasmic reticulum membrane] + H+_p+1 [endoplasmic reticulum membrane]
   Genes: YALI0C10989g

59. PE diacylglycerol acyltransferase
   phosphatidylethanolamine [endoplasmic reticulum membrane] + diglyceride [endoplasmic reticulum membrane] + 0.513153 prot_Q6C5M4 [cytoplasm] -> triglyceride [endoplasmic reticulum membrane] + 1-acylglycerophosphoethanolamine [endoplasmic reticulum membrane]
   Genes: YALI0E16797g Closed in the default model.

60. PE diacylglycerol acyltransferase (reversible)
   triglyceride [endoplasmic reticulum membrane] + 1-acylglycerophosphoethanolamine [endoplasmic reticulum membrane] + 5823.15 prot_Q6C5M4 [cytoplasm] -> phosphatidylethanolamine [endoplasmic reticulum membrane] + diglyceride [endoplasmic reticulum membrane]
   Genes: YALI0E16797g Closed in the default model.

61. phosphatidylethanolamine methyltransferase
   S-adenosyl-L-methionine [endoplasmic reticulum membrane] + phosphatidylethanolamine [endoplasmic reticulum membrane] + 0.273862 prot_Q6C6U9 [cytoplasm] -> S-adenosyl-L-homocysteine [endoplasmic reticulum membrane] + phosphatidyl-N-methylethanolamine [endoplasmic reticulum membrane] + H+_p+1 [endoplasmic reticulum membrane]
   Genes: YALI0E06061g

62. phospholipid methyltransferase
   S-adenosyl-L-methionine [endoplasmic reticulum membrane] + phosphatidyl-N-methylethanolamine [endoplasmic reticulum membrane] + 0.199837 prot_Q6C649 [cytoplasm] -> S-adenosyl-L-homocysteine [endoplasmic reticulum membrane] + phosphatidyl-N,N-dimethylethanolamine [endoplasmic reticulum membrane] + H+_p+1 [endoplasmic reticulum membrane]
   Genes: YALI0E12441g

63. phospholipid methyltransferase
   S-adenosyl-L-methionine [endoplasmic reticulum membrane] + phosphatidyl-N,N-dimethylethanolamine [endoplasmic reticulum membrane] + 0.199837 prot_Q6C649 [cytoplasm] -> S-adenosyl-L-homocysteine [endoplasmic reticulum membrane] + phosphatidylcholine [endoplasmic reticulum membrane] + H+_p+1 [endoplasmic reticulum membrane]
   Genes: YALI0E12441g

64. PC phospholipase B
   H2O [endoplasmic reticulum membrane] + phosphatidylcholine [endoplasmic reticulum membrane] + 0.0222437 prot_Q6CF18 [cytoplasm] -> 1-acylglycerophosphocholine [endoplasmic reticulum membrane] + fatty acid [endoplasmic reticulum membrane] + H+_p+1 [endoplasmic reticulum membrane]
   Genes: YALI0B11044g

65. LPC phospholipase B
   H2O [endoplasmic reticulum membrane] + 1-acylglycerophosphocholine [endoplasmic reticulum membrane] + 0.0222437 prot_Q6CF18 [cytoplasm] -> sn-glycero-3-phosphocholine [endoplasmic reticulum membrane] + fatty acid [endoplasmic reticulum membrane] + H+_p+1 [endoplasmic reticulum membrane]
   Genes: YALI0B11044g

66. cholinephosphotransferase
   CDP-choline [endoplasmic reticulum membrane] + diglyceride [endoplasmic reticulum membrane] + 0.830399 prot_Q6CCA9 [cytoplasm] -> CMP [endoplasmic reticulum membrane] + phosphatidylcholine [endoplasmic reticulum membrane] + H+_p+1 [endoplasmic reticulum membrane]
   Genes: YALI0C10989g

67. glycerol-3-phosphate dehydrogenase (fad)
   FAD [mitochondrion] + glycerol 3-phosphate [mitochondrion] + 0.00695607 prot_Q6CEQ0 [cytoplasm] -> dihydroxyacetone phosphate [mitochondrion] + FADH2 [mitochondrion]
   Genes: YALI0B13970g

68. glycerol-3-phosphate dehydrogenase (NAD)
   H+_p+1 [mitochondrion] + NADH [mitochondrion] + dihydroxyacetone phosphate [mitochondrion] + 0.0309537 prot_Q9UVF4 [cytoplasm] -> NAD [mitochondrion] + glycerol 3-phosphate [mitochondrion]
   Genes: YALI0B02948g

Genes: YALI0F23837g, YALI0A14157g, YALI0E14443g, YALI0D17842g, YALI0C14036g, YALI0E16907g, YALI0D18271g, YALI0C10989g, YALI0E16797g, YALI0B11044g, YALI0E16060g, YALI0D08206g, YALI0B01771g, YALI0E22462g, YALI0F08217g, YALI0E18898g, YALI0B13970g, YALI0B02948g, YALI0C00209g, YALI0E32791g, YALI0E06061g, YALI0E14102g, YALI0F20328g, YALI0D21604g, YALI0D03480g, YALI0D08514g, YALI0C06303g, YALI0E12441g